L-lysine degradation V in an organism or community that the file does not name
Subsystem of C_acetobutylicum (DriesClose/Validation-PaRMMoSaHN), a genome-scale metabolic model of an organism or community that the file does not name. It holds 7 reactions and 4 genes.

- H2O + O2 + Glycine => H2O2 + Glyoxalate + NH3 in the cytosol. glycine:oxygen oxidoreductase (deaminating) (EC 1.4.3.3, 1.4.3.19), no gene assigned.
- L-Lysine <=> D-Lysine in the cytosol. lysine racemase (EC 5.1.1.10, 5.1.1.5), encoded by BCPNCO_02700.
- PPi + alpha-Aminoadipoyl-C6-AMP => ATP + L-2-Aminoadipate in the cytosol. L-2-Aminoadipate-6-semialdehyde:NAD(P)+ 6-oxidoreductase (EC 1.2.1.31), encoded by BCPNCO_18690.
- 2-Oxoglutarate + L-2-Aminoadipate <=> L-Glutamate + 2-Oxoadipate in the cytosol. L-2-Aminoadipate:2-oxoglutarate aminotransferase (EC 2.6.1.39), encoded by BCPNCO_11745 or BCPNCO_18660.
- H2O + NAD + 2-Aminoadipate 6-semialdehyde <=> 2 H+ + NADH + L-2-Aminoadipate in the cytosol. L-2-Aminoadipate-6-semialdehyde:NAD+ 6-oxidoreductase (EC 1.2.1.31), encoded by BCPNCO_18690.
- H2O + NADP + 2-Aminoadipate 6-semialdehyde <=> 2 H+ + NADPH + L-2-Aminoadipate in the cytosol. L-2-Aminoadipate-6-semialdehyde:NADP+ 6-oxidoreductase (EC 1.2.1.31), encoded by BCPNCO_18690.
- H2O + O2 + D-Alanine => Pyruvate + H2O2 + NH3 in the cytosol. D-alanine:oxygen oxidoreductase (deaminating) (EC 1.4.3.3, 1.4.3.19), no gene assigned.

Genes: BCPNCO_02700, BCPNCO_11745, BCPNCO_18660, BCPNCO_18690